One subsystem of SRR9274743.asm1 (Gibbons-Lab/2021_microbiome_course_data), a genome-scale metabolic model of an organism or community that the file does not name: 5 reactions and 4 genes.
The model file names no subsystems; reactions are grouped by the subsystem or pathway that their identifiers have in BiGG, VMH, KEGG or MetaCyc, so a group may be only a fragment of its pathway.

reaction | equation | compartment | EC | gene rule | PMID
Acetyl-CoA synthetase | Acetate + ATP + CoA => Acetyl-CoA + AMP + Diphosphate | cytosol | - | k141_1220_3 | -
Isocitrate:NADP+ oxidoreductase (decarboxylating) | Isocitrate + NADP+ <=> H+ + NADPH + Oxalosuccinate | cytosol | - | k141_661_46 | -
Oxalosuccinate carboxy-lyase (2-oxoglutarate-forming) | H+ + Oxalosuccinate => 2-Oxoglutarate + CO2 | cytosol | - | k141_661_46 | -
Phosphofructokinase (s7p) | ATP + Sedoheptulose 7-phosphate => ADP + Sedoheptulose 1,7-bisphosphate + H+ | cytosol | - | k141_661_71 | -
Succinate dehydrogenase dehydrogenase (menaquinone 8 as acceptor) | FAD + 2 H+ + Menaquinone 7 + Succinate => FADH2 + Fumarate + Menaquinol 7 | cytosol | - | k141_2132_135 | -

Genes: k141_1220_3, k141_661_46, k141_661_71, k141_2132_135

Subsystem: Energy Production and Conversion